AGORA2 Salmonella enterica subsp enterica serovar Typhi str P stx 12: Aminosugar metabolism
Organism: Salmonella enterica subsp enterica serovar Typhi str P stx 12
20 reactions and 31 genes.

1. N-Acetylneuraminate lyase, EC 4.1.3.3
   N-acetylneuraminate -> N-acetyl-D-mannosamine + Pyruvate  (cytosol)
   Genes: (WP_001029662.1 or STBHUCCB_RS16515) or (WP_001029662.1 or STBHUCCB_RS16515)

2. N-Acetyl-D-Mannosamine Kinase, EC 2.7.1.60
   N-acetyl-D-mannosamine + ATP -> N-acetyl-D-mannosamine 6-phosphate(2-) + ADP + H+  (cytosol)
   Genes: WP_000208982.1 or STBHUCCB_RS16500

3. N-acetylmannosamine 6-phosphate epimerase, EC 5.1.3.9
   N-acetyl-D-mannosamine 6-phosphate(2-) <-> N-acetyl-D-glucosamine 6-phosphate(2-)  (cytosol)
   Genes: STBHUCCB_RS09125 or WP_000054243.1

4. Phosphoacetylglucosamine Mutase, EC 5.4.2.3
   N-acetyl-D-glucosamine 6-phosphate(2-) <-> N-Acetyl-D-glucosamine 1-phosphate  (cytosol)
   Genes: WP_000816454.1 or STBHUCCB_RS23395

5. UDP-N-Acetylglucosamine Diphosphorylase, EC 2.7.7.23
   N-Acetyl-D-glucosamine 1-phosphate + H+ + UTP -> Diphosphate + UDP-N-acetyl-alpha-D-glucosamine(2-)  (cytosol)
   Genes: 1132507.4.3900_5_4.peg

6. UDP-N-acetylglucosamine 2-epimerase, EC 5.1.3.14
   UDP-N-acetyl-alpha-D-glucosamine(2-) <-> UDP-N-acetyl-D-mannosamine  (cytosol)
   Genes: STBHUCCB_RS17145 or WP_000866686.1

7. UDP-N-acetyl-D-mannosamine oxidoreductase, EC 1.1.1.336
   H2O + 2 NAD+ + UDP-N-acetyl-D-mannosamine -> 3 H+ + 2 NADH + UDP-N-acetyl-D-mannosaminouronate  (cytosol)
   Genes: STBHUCCB_RS17140 or WP_000011236.1

8. UDP-N-acetyl-D-glucosamine 2-epimerase (Hydrolysis), EC 3.2.1.183, 5.1.3.14, 5.1.3.7
   H2O + UDP-N-acetyl-alpha-D-glucosamine(2-) <-> N-acetyl-D-mannosamine + H+ + UDP  (cytosol)
   Genes: WP_000866686.1 or STBHUCCB_RS17145

9. N-Acetyl-D-mannosamine 6-phosphate hydrolase
   N-acetyl-D-mannosamine + phosphate <-> N-acetyl-D-mannosamine 6-phosphate(2-) + H2O  (cytosol)
   Genes: WP_000840119.1

10. UDP-N-Acetylglucosamine 4-Epimerase, EC 5.1.3.7
   UDP-N-acetyl-alpha-D-glucosamine(2-) <-> UDP-N-acetyl-D-galactosamine(2-)  (cytosol)
   Genes: STBHUCCB_RS10765 or (STBHUCCB_RS03955 or STBHUCCB_RS10765 or WP_001265456.1 or STBHUCCB_RS22155)

11. UDP-N-acetylglucosamine acyltransferase, EC 2.3.1.129
   (R)-3-Hydroxytetradecanoyl-[acyl-carrier protein] + UDP-N-acetyl-alpha-D-glucosamine(2-) <-> acyl carrier protein + UDP-3-O-(3-hydroxytetradecanoyl)-N-acetylglucosamine  (cytosol)
   Genes: STBHUCCB_RS01150 or WP_000566033.1

12. UDP-N-acetylglucosamine 1-carboxyvinyltransferase (EC 2.5.1.7)
   Phosphoenolpyruvate + UDP-N-acetyl-alpha-D-glucosamine(2-) <-> phosphate + UDP-N-acetyl-3-O-(1-carboxyvinyl)-D-glucosamine  (cytosol)
   Genes: STBHUCCB_RS16350 or WP_000357288.1

13. N-Acetylglucosamine-6-Phosphate Deacetylase, EC 3.5.1.25
   N-acetyl-D-glucosamine 6-phosphate(2-) + H2O -> Acetate + D-Glucosamine 6-phosphate  (cytosol)
   Genes: WP_000271187.1 or STBHUCCB_RS11190

14. Glucosamine-6-Phosphate Deaminase, EC 3.5.99.6
   D-Glucosamine 6-phosphate + H2O -> D-Fructose 6-phosphate + Ammonium  (cytosol)
   Genes: WP_001237064.1 or STBHUCCB_RS11185

15. Glutamine-Fructose-6-Phosphate Transaminase, EC 2.6.1.16
   D-Fructose 6-phosphate + L-glutamine -> D-Glucosamine 6-phosphate + L-glutamate  (cytosol)
   Genes: 1132507.4.3901.peg

16. Hexosaminidase, EC 3.2.1.52
   N,N-diacetylchitobiose + H2O <-> 2 N-acetyl-D-glucosamine  (cytosol)
   Genes: WP_000529339.1

17. N-Acetylglucosamine Kinase, EC 2.7.1.59
   N-acetyl-D-glucosamine + ATP -> N-acetyl-D-glucosamine 6-phosphate(2-) + ADP + H+  (cytosol)

18. CDPglucose 4,6-hydro-lyase, EC 4.2.1.45
   CDPglucose -> CDP-4-dehydro-6-deoxy-D-glucose + H2O  (cytosol)
   Genes: STBHUCCB_RS03945 or (WP_001115205.1 or STBHUCCB_RS10695)

19. UDPglucosamine 4-epimerase
   UDP-glucosamine <-> UDP-galactosamine  (cytosol)
   Genes: STBHUCCB_RS03955 or WP_001265456.1 or STBHUCCB_RS22155 or STBHUCCB_RS10765

20. Hexokinase (D-Glucosamine:ATP), EC 2.7.1.1, 2.7.1.8
   ATP + D-Glucosamine -> ADP + D-Glucosamine 6-phosphate + H+  (cytosol)

Genes: WP_000816454.1, STBHUCCB_RS23395, WP_001029662.1, STBHUCCB_RS16515, WP_000271187.1, STBHUCCB_RS11190, WP_000529339.1, STBHUCCB_RS09125, WP_000054243.1, WP_000208982.1, STBHUCCB_RS16500, WP_000840119.1, STBHUCCB_RS03945, WP_001115205.1, STBHUCCB_RS10695, STBHUCCB_RS03955, WP_001265456.1, STBHUCCB_RS22155, STBHUCCB_RS10765, WP_001237064.1, STBHUCCB_RS11185, 1132507.4.3901.peg, STBHUCCB_RS17140, WP_000011236.1, STBHUCCB_RS17145, WP_000866686.1, STBHUCCB_RS01150, WP_000566033.1, STBHUCCB_RS16350, WP_000357288.1, 1132507.4.3900_5_4.peg